Pathway: Metabolic pathways - Tropheryma whipplei TW08/27 (part 1 of 3)
KEGG pathway tws01100
Organism: Tropheryma whipplei TW08/27 (Prokaryotes > Bacteria > Actinomycetota > Tropheryma)
The steps and any description are KEGG's general ones. This genome's genes are matched to them by orthology.
Class: Pathway map

[Pentose phosphate pathway (Pentose phosphate cycle) (module M00004, complete in this genome)]
Step 1: beta-D-Glucose 6-phosphate <=> D-Glucono-1,5-lactone 6-phosphate. beta-D-Glucose 6-phosphate + NADP+ <=> D-Glucono-1,5-lactone 6-phosphate + NADPH + H+ (R02736, EC 1.1.1.363, 1.1.1.49). Catalysed by glucose-6-phosphate 1-dehydrogenase: zwf (TW428). Alternatively: beta-D-Glucose 6-phosphate + NAD+ <=> D-Glucono-1,5-lactone 6-phosphate + NADH + H+ (R10907, EC 1.1.1.363). Catalysed by glucose-6-phosphate 1-dehydrogenase: zwf.
Step 2: D-Glucono-1,5-lactone 6-phosphate <=> 6-Phospho-D-gluconate. D-Glucono-1,5-lactone 6-phosphate + H2O <=> 6-Phospho-D-gluconate (R02035, EC 3.1.1.31). Catalysed by 6-phosphogluconolactonase: pgl (TW464).
Step 3: 6-Phospho-D-gluconate <=> D-Ribulose 5-phosphate. 6-Phospho-D-gluconate + NADP+ <=> D-Ribulose 5-phosphate + CO2 + NADPH + H+ (R01528, EC 1.1.1.44). Catalysed by 6-phosphogluconate dehydrogenase: gnd (TW272). Alternatively: 6-Phospho-D-gluconate + NAD+ <=> D-Ribulose 5-phosphate + CO2 + NADH + H+ (R10221, EC 1.1.1.343). Catalysed by 6-phosphogluconate dehydrogenase: gnd.
Step 4: D-Ribulose 5-phosphate <=> D-Xylulose 5-phosphate (R01529, EC 5.1.3.1). Catalysed by ribulose-phosphate 3-epimerase: rpe (TW413).
Step 5: From the product of step 3: D-Ribulose 5-phosphate <=> D-Ribose 5-phosphate. D-Ribose 5-phosphate <=> D-Ribulose 5-phosphate (R01056, EC 5.3.1.6). Catalysed by ribose 5-phosphate isomerase B: rpiB (TW373).
Step 6: D-Ribose 5-phosphate + D-Xylulose 5-phosphate <=> Sedoheptulose 7-phosphate + D-Glyceraldehyde 3-phosphate. Sedoheptulose 7-phosphate + D-Glyceraldehyde 3-phosphate <=> D-Ribose 5-phosphate + D-Xylulose 5-phosphate (R01641, EC 2.2.1.1). Catalysed by transketolase: tkt (TW431).
Step 7: Sedoheptulose 7-phosphate + D-Glyceraldehyde 3-phosphate <=> D-Erythrose 4-phosphate + D-Fructose 6-phosphate (R08575, EC 2.2.1.2). Catalysed by transaldolase: tal (TW430).
Step 8: D-Erythrose 4-phosphate + D-Xylulose 5-phosphate <=> D-Fructose 6-phosphate + D-Glyceraldehyde 3-phosphate. D-Fructose 6-phosphate + D-Glyceraldehyde 3-phosphate <=> D-Erythrose 4-phosphate + D-Xylulose 5-phosphate (R01067, EC 2.2.1.1). Catalysed by transketolase: tkt.
Step 9: D-Fructose 6-phosphate <=> alpha-D-Glucose 6-phosphate. alpha-D-Glucose 6-phosphate <=> D-Fructose 6-phosphate (R13199, EC 5.3.1.9). Catalysed by glucose-6-phosphate isomerase: pgi (TW429).
Step 10: alpha-D-Glucose 6-phosphate <=> beta-D-Glucose 6-phosphate (R02739, EC 5.3.1.9). Catalysed by glucose-6-phosphate isomerase: pgi.

[Valine/isoleucine biosynthesis, pyruvate => valine / 2-oxobutanoate => isoleucine (module M00019, complete in this genome)]
Step 1: Pyruvate <=> (S)-2-Acetolactate. (S)-2-Acetolactate + CO2 <=> 2 Pyruvate (R00226, EC 2.2.1.6). Catalysed by acetolactate synthase I/II/III large subunit: ilvB (TW567); acetolactate synthase I/III small subunit: ilvN (TW566).
Step 2: (S)-2-Acetolactate <=> 3-Hydroxy-3-methyl-2-oxobutanoic acid (R05071, EC 1.1.1.86). Catalysed by ketol-acid reductoisomerase: ilvC (TW565).
Step 3: 3-Hydroxy-3-methyl-2-oxobutanoic acid => (R)-2,3-Dihydroxy-3-methylbutanoate. (R)-2,3-Dihydroxy-3-methylbutanoate + NADP+ <=> 3-Hydroxy-3-methyl-2-oxobutanoic acid + NADPH + H+ (R04440, EC 1.1.1.86). Catalysed by ketol-acid reductoisomerase: ilvC.
Alternative to steps 2-3: (S)-2-Acetolactate => (R)-2,3-Dihydroxy-3-methylbutanoate. (R)-2,3-Dihydroxy-3-methylbutanoate + NADP+ <=> (S)-2-Acetolactate + NADPH + H+ (R04439, EC 1.1.1.86). Catalysed by ketol-acid reductoisomerase: ilvC.
Step 4: (R)-2,3-Dihydroxy-3-methylbutanoate <=> 3-Methyl-2-oxobutanoic acid. (R)-2,3-Dihydroxy-3-methylbutanoate <=> 3-Methyl-2-oxobutanoic acid + H2O (R04441, EC 4.2.1.9). Catalysed by dihydroxy-acid dehydratase: ilvD (TW568).
Step 5: 3-Methyl-2-oxobutanoic acid <=> L-Valine. L-Valine + 2-Oxoglutarate <=> 3-Methyl-2-oxobutanoic acid + L-Glutamate (R01214, EC 2.6.1.42). Catalysed by branched-chain amino acid aminotransferase: ilvE (TW564).
Step 6: New starting compound: 2-Oxobutanoate <=> (S)-2-Aceto-2-hydroxybutanoate. Pyruvate + 2-Oxobutanoate <=> (S)-2-Aceto-2-hydroxybutanoate + CO2 (R08648, EC 2.2.1.6). Catalysed by acetolactate synthase I/II/III large subunit: ilvB; acetolactate synthase I/III small subunit: ilvN.
Step 7: (S)-2-Aceto-2-hydroxybutanoate <=> (R)-3-Hydroxy-3-methyl-2-oxopentanoate (R05069, EC 1.1.1.86). Catalysed by ketol-acid reductoisomerase: ilvC.
Step 8: (R)-3-Hydroxy-3-methyl-2-oxopentanoate => (R)-2,3-Dihydroxy-3-methylpentanoate. (R)-2,3-Dihydroxy-3-methylpentanoate + NADP+ <=> (R)-3-Hydroxy-3-methyl-2-oxopentanoate + NADPH + H+ (R05068, EC 1.1.1.86). Catalysed by ketol-acid reductoisomerase: ilvC.
Step 9: (R)-2,3-Dihydroxy-3-methylpentanoate <=> (S)-3-Methyl-2-oxopentanoic acid. (R)-2,3-Dihydroxy-3-methylpentanoate <=> (S)-3-Methyl-2-oxopentanoic acid + H2O (R05070, EC 4.2.1.9). Catalysed by dihydroxy-acid dehydratase: ilvD.
Step 10: (S)-3-Methyl-2-oxopentanoic acid <=> L-Isoleucine. L-Isoleucine + 2-Oxoglutarate <=> (S)-3-Methyl-2-oxopentanoic acid + L-Glutamate (R02199, EC 2.6.1.42). Catalysed by branched-chain amino acid aminotransferase: ilvE.

[Deoxyribonucleotide biosynthesis, ADP/GDP/CDP/UDP => dATP/dGTP/dCTP/dUTP (module M00053, complete in this genome)]
Step 1: ADP <=> dADP. dADP + Thioredoxin disulfide + H2O <=> Thioredoxin + ADP (R02017, EC 1.17.4.1). Catalysed by ribonucleoside-diphosphate reductase alpha chain: TW702; ribonucleoside-diphosphate reductase beta chain: TW701.
Step 2: dADP <=> dATP. ATP + dADP <=> ADP + dATP (R01137, EC 2.7.4.6). Catalysed by nucleoside-diphosphate kinase: ndk (TW290).
Step 3: New starting compound: GDP <=> dGDP. dGDP + Thioredoxin disulfide + H2O <=> GDP + Thioredoxin (R02019, EC 1.17.4.1). Catalysed by ribonucleoside-diphosphate reductase alpha chain: TW702; ribonucleoside-diphosphate reductase beta chain: TW701.
Step 4: dGDP <=> dGTP. ATP + dGDP <=> ADP + dGTP (R01857, EC 2.7.4.6). Catalysed by nucleoside-diphosphate kinase: ndk.
Step 5: New starting compound: CDP <=> dCDP. dCDP + Thioredoxin disulfide + H2O <=> Thioredoxin + CDP (R02024, EC 1.17.4.1). Catalysed by ribonucleoside-diphosphate reductase alpha chain: TW702; ribonucleoside-diphosphate reductase beta chain: TW701.
Step 6: dCDP <=> dCTP. ATP + dCDP <=> ADP + dCTP (R02326, EC 2.7.4.6). Catalysed by nucleoside-diphosphate kinase: ndk.
Step 7: New starting compound: UDP <=> dUDP. dUDP + Thioredoxin disulfide + H2O <=> Thioredoxin + UDP (R02018, EC 1.17.4.1). Catalysed by ribonucleoside-diphosphate reductase alpha chain: TW702; ribonucleoside-diphosphate reductase beta chain: TW701.
Step 8: dUDP <=> dUTP. ATP + dUDP <=> ADP + dUTP (R02331, EC 2.7.4.6). Catalysed by nucleoside-diphosphate kinase: ndk.

[UDP-MurNAc biosynthesis, Fru-6P => UDP-MurNAc (module M00995, complete in this genome)]
Step 1: D-Fructose 6-phosphate <=> D-Glucosamine 6-phosphate. L-Glutamine + D-Fructose 6-phosphate <=> L-Glutamate + D-Glucosamine 6-phosphate (R00768, EC 2.6.1.16). Catalysed by glutamine---fructose-6-phosphate transaminase (isomerizing): glmS (TW158).
Step 2: D-Glucosamine 6-phosphate <=> alpha-D-Glucosamine 1-phosphate. alpha-D-Glucosamine 1-phosphate <=> D-Glucosamine 6-phosphate (R02060, EC 5.4.2.10). Catalysed by phosphoglucosamine mutase: TW155.
Step 3: alpha-D-Glucosamine 1-phosphate <=> N-Acetyl-alpha-D-glucosamine 1-phosphate. Acetyl-CoA + alpha-D-Glucosamine 1-phosphate <=> CoA + N-Acetyl-alpha-D-glucosamine 1-phosphate (R05332, EC 2.3.1.157). Catalysed by bifunctional UDP-N-acetylglucosamine pyrophosphorylase / glucosamine-1-phosphate N-acetyltransferase: TW584.
Step 4: N-Acetyl-alpha-D-glucosamine 1-phosphate <=> UDP-N-acetyl-alpha-D-glucosamine. UTP + N-Acetyl-alpha-D-glucosamine 1-phosphate <=> Diphosphate + UDP-N-acetyl-alpha-D-glucosamine (R00416, EC 2.7.7.23). Catalysed by bifunctional UDP-N-acetylglucosamine pyrophosphorylase / glucosamine-1-phosphate N-acetyltransferase: TW584.
Step 5: UDP-N-acetyl-alpha-D-glucosamine <=> UDP-N-acetyl-3-(1-carboxyvinyl)-D-glucosamine. Phosphoenolpyruvate + UDP-N-acetyl-alpha-D-glucosamine <=> UDP-N-acetyl-3-(1-carboxyvinyl)-D-glucosamine + Orthophosphate (R00660, EC 2.5.1.7). Catalysed by UDP-N-acetylglucosamine 1-carboxyvinyltransferase: murA (TW254).
Step 6: UDP-N-acetyl-3-(1-carboxyvinyl)-D-glucosamine <=> UDP-N-acetylmuramate. UDP-N-acetylmuramate + NAD+ <=> UDP-N-acetyl-3-(1-carboxyvinyl)-D-glucosamine + NADH + H+ (R03191, EC 1.3.1.98). Catalysed by UDP-N-acetylmuramate dehydrogenase: murB (TW734). Alternatively: UDP-N-acetylmuramate + NADP+ <=> UDP-N-acetyl-3-(1-carboxyvinyl)-D-glucosamine + NADPH + H+ (R03192, EC 1.3.1.98). Catalysed by UDP-N-acetylmuramate dehydrogenase: murB.

[Glycolysis, core module involving three-carbon compounds (module M00002, complete in this genome)]
Step 1: Glycerone phosphate <=> D-Glyceraldehyde 3-phosphate. D-Glyceraldehyde 3-phosphate <=> Glycerone phosphate (R01015, EC 5.3.1.1). Catalysed by triosephosphate isomerase (TIM): tpiA (TW470).
Step 2: D-Glyceraldehyde 3-phosphate <=> 3-Phospho-D-glyceroyl phosphate. D-Glyceraldehyde 3-phosphate + Orthophosphate + NAD+ <=> 3-Phospho-D-glyceroyl phosphate + NADH + H+ (R01061, EC 1.2.1.12). Catalysed by glyceraldehyde 3-phosphate dehydrogenase (phosphorylating): gap (TW472).
Step 3: 3-Phospho-D-glyceroyl phosphate <=> 3-Phospho-D-glycerate. ATP + 3-Phospho-D-glycerate <=> ADP + 3-Phospho-D-glyceroyl phosphate (R01512, EC 2.7.2.3). Catalysed by phosphoglycerate kinase: pgk (TW471).
Step 4: 3-Phospho-D-glycerate <=> 2-Phospho-D-glycerate. 2-Phospho-D-glycerate <=> 3-Phospho-D-glycerate (R01518, EC 5.4.2.11). Catalysed by 2,3-bisphosphoglycerate-dependent phosphoglycerate mutase: pgm (TW678).
Step 5: 2-Phospho-D-glycerate <=> Phosphoenolpyruvate. 2-Phospho-D-glycerate <=> Phosphoenolpyruvate + H2O (R00658, EC 4.2.1.11). Catalysed by enolase 1/2/3: eno (TW793).
Step 6: Phosphoenolpyruvate <=> Pyruvate. ATP + Pyruvate <=> ADP + Phosphoenolpyruvate (R00200, EC 2.7.1.40). Catalysed by pyruvate kinase: pyk (TW482).

[Threonine biosynthesis, aspartate => homoserine => threonine (module M00018, complete in this genome)]
Step 1: L-Aspartate <=> 4-Phospho-L-aspartate. ATP + L-Aspartate <=> ADP + 4-Phospho-L-aspartate (R00480, EC 2.7.2.4). Catalysed by aspartate kinase: lysC (TW725).
Step 2: 4-Phospho-L-aspartate <=> L-Aspartate 4-semialdehyde. L-Aspartate 4-semialdehyde + Orthophosphate + NADP+ <=> 4-Phospho-L-aspartate + NADPH + H+ (R02291, EC 1.2.1.11). Catalysed by aspartate-semialdehyde dehydrogenase: asd (TW724).
Step 3: L-Aspartate 4-semialdehyde <=> L-Homoserine. L-Homoserine + NAD+ <=> L-Aspartate 4-semialdehyde + NADH + H+ (R01773, EC 1.1.1.3). Catalysed by homoserine dehydrogenase: hom (TW329). Alternatively: L-Homoserine + NADP+ <=> L-Aspartate 4-semialdehyde + NADPH + H+ (R01775, EC 1.1.1.3). Catalysed by homoserine dehydrogenase: hom.
Step 4: L-Homoserine <=> O-Phospho-L-homoserine. ATP + L-Homoserine <=> ADP + O-Phospho-L-homoserine (R01771, EC 2.7.1.39). Catalysed by homoserine kinase: thrB (TW331).
Step 5: O-Phospho-L-homoserine <=> L-Threonine. O-Phospho-L-homoserine + H2O <=> L-Threonine + Orthophosphate (R01466, EC 4.2.3.1). Catalysed by threonine synthase: thrC (TW330).

[Pyrimidine deoxyribonucleotide biosynthesis, UDP => dTTP (module M00938, complete in this genome)]
Step 1: UDP <=> dUDP. Reaction R02018 (TW702, TW701), as in step 7 of module M00053.
Step 2: dUDP <=> dUTP. Reaction R02331 (ndk), as in step 8 of module M00053.
Step 3: dUTP <=> dUMP. dUTP + H2O <=> dUMP + Diphosphate (R02100, EC 3.6.1.23). Catalysed by dUTP diphosphatase: dut (TW277).
Step 4: dUMP <=> dTMP. 5,10-Methylenetetrahydrofolate + dUMP + NADPH + H+ <=> Tetrahydrofolate + dTMP + NADP+ (R06613, EC 2.1.1.148). Catalysed by thymidylate synthase (FAD): TW633.
Step 5: dTMP <=> dTDP. ATP + dTMP <=> ADP + dTDP (R02094, EC 2.7.4.9). Catalysed by dTMP kinase: TW714.
Step 6: dTDP <=> dTTP. ATP + dTDP <=> ADP + dTTP (R02093, EC 2.7.4.6). Catalysed by nucleoside-diphosphate kinase: ndk.

[Guanine ribonucleotide biosynthesis, IMP => GDP,GTP (module M00050, complete in this genome)]
Step 1: IMP <=> Xanthosine 5'-phosphate. IMP + NAD+ + H2O <=> Xanthosine 5'-phosphate + NADH + H+ (R01130, EC 1.1.1.205). Catalysed by IMP dehydrogenase: guaB1 (TW085), guaB2 (TW086).
Step 2: Xanthosine 5'-phosphate <=> GMP. ATP + Xanthosine 5'-phosphate + Ammonia <=> AMP + Diphosphate + GMP (R01230, EC 6.3.5.2). Catalysed by GMP synthase (glutamine-hydrolysing): guaA (TW089). Alternatively: ATP + Xanthosine 5'-phosphate + L-Glutamine + H2O <=> AMP + Diphosphate + GMP + L-Glutamate (R01231, EC 6.3.5.2). Catalysed by GMP synthase (glutamine-hydrolysing): guaA.
Step 3: GMP <=> GDP. ATP + GMP <=> ADP + GDP (R00332, EC 2.7.4.8). Catalysed by guanylate kinase: gmk (TW406).
Step 4: GDP <=> GTP. ATP + GDP <=> ADP + GTP (R00330, EC 2.7.4.6). Catalysed by nucleoside-diphosphate kinase: ndk.

[Pyrimidine ribonucleotide biosynthesis, UMP => UDP/UTP,CDP/CTP (module M00052, complete in this genome)]
Step 1: UMP <=> UDP. ATP + UMP <=> ADP + UDP (R00158, EC 2.7.4.22). Catalysed by uridylate kinase: pyrH (TW320).
Step 2: UDP <=> UTP. ATP + UDP <=> ADP + UTP (R00156, EC 2.7.4.6). Catalysed by nucleoside-diphosphate kinase: ndk.
Step 3: UTP <=> CTP. ATP + UTP + Ammonia <=> ADP + Orthophosphate + CTP (R00571, EC 6.3.4.2). Catalysed by CTP synthase: pyrG (TW110). Alternatively: ATP + UTP + L-Glutamine + H2O <=> ADP + Orthophosphate + CTP + L-Glutamate (R00573, EC 6.3.4.2). Catalysed by CTP synthase: pyrG.
Step 4: CTP <=> CDP. ATP + CDP <=> ADP + CTP (R00570, EC 2.7.4.6). Catalysed by nucleoside-diphosphate kinase: ndk.

[Adenine ribonucleotide biosynthesis, IMP => ADP,ATP (module M00049, complete in this genome)]
Step 1: IMP <=> N6-(1,2-Dicarboxyethyl)-AMP. GTP + IMP + L-Aspartate <=> GDP + Orthophosphate + N6-(1,2-Dicarboxyethyl)-AMP (R01135, EC 6.3.4.4). Catalysed by adenylosuccinate synthase: purA (TW801).
Step 2: N6-(1,2-Dicarboxyethyl)-AMP <=> AMP. N6-(1,2-Dicarboxyethyl)-AMP <=> Fumarate + AMP (R01083, EC 4.3.2.2). Catalysed by adenylosuccinate lyase: purB (TW800).
Step 3: AMP <=> ADP. ATP + AMP <=> 2 ADP (R00127, EC 2.7.4.3). Catalysed by adenylate kinase: adk (TW226).
Step 4: ADP <=> ATP. ATP + NDP <=> ADP + Nucleoside triphosphate (R00331, EC 2.7.4.6). Catalysed by nucleoside-diphosphate kinase: ndk.

[Glycine cleavage system (module M00621, complete in this genome)]
Step 1: Glycine + Lipoylprotein <=> [Protein]-S8-aminomethyldihydrolipoyllysine + CO2 (R03425, EC 1.4.4.2). Catalysed by glycine cleavage system P protein (glycine dehydrogenase): gcvP (TW144).
Step 2: [Protein]-S8-aminomethyldihydrolipoyllysine + Tetrahydrofolate <=> Dihydrolipoylprotein + 5,10-Methylenetetrahydrofolate + Ammonia (R04125, EC 2.1.2.10). Catalysed by glycine cleavage system T protein (aminomethyltransferase): gcvT (TW659).
Step 3: Dihydrolipoylprotein <=> Lipoylprotein. Dihydrolipoylprotein + NAD+ <=> Lipoylprotein + NADH + H+ (R03815, EC 1.8.1.4). Catalysed by dihydrolipoyl dehydrogenase: acoL (TW260).
Step 4: From the substrate of step 2: Glycine + Tetrahydrofolate <=> Ammonia + 5,10-Methylenetetrahydrofolate. Glycine + Tetrahydrofolate + NAD+ <=> 5,10-Methylenetetrahydrofolate + Ammonia + CO2 + NADH + H+ (R01221, EC 1.4.1.27). Catalysed by glycine cleavage system P protein (glycine dehydrogenase): gcvP; dihydrolipoyl dehydrogenase: acoL; glycine cleavage system T protein (aminomethyltransferase): gcvT; glycine cleavage system H protein: gcvH (TW658).

[dTDP-L-Rha biosynthesis, Glc-1P => dTDP-L-Rha (module M00793, complete in this genome)]
Step 1: D-Glucose 1-phosphate <=> dTDP-glucose. dTTP + D-Glucose 1-phosphate <=> Diphosphate + dTDP-glucose (R02328, EC 2.7.7.24). Catalysed by glucose-1-phosphate thymidylyltransferase: TW036.
Step 2: dTDP-glucose <=> dTDP-4-oxo-6-deoxy-D-glucose. dTDP-glucose <=> dTDP-4-oxo-6-deoxy-D-glucose + H2O (R06513, EC 4.2.1.46). Catalysed by dTDP-glucose 4,6-dehydratase: TW033.
Step 3: dTDP-4-oxo-6-deoxy-D-glucose <=> dTDP-4-dehydro-beta-L-rhamnose (R06514, EC 5.1.3.13). Catalysed by dTDP-4-dehydrorhamnose 3,5-epimerase: TW035.
Step 4: dTDP-4-dehydro-beta-L-rhamnose <=> dTDP-L-rhamnose. dTDP-L-rhamnose + NADP+ <=> dTDP-4-dehydro-beta-L-rhamnose + NADPH + H+ (R02777, EC 1.1.1.133). Catalysed by dTDP-4-dehydrorhamnose reductase: TW032.

[Lipoic acid biosynthesis, plants and bacteria, octanoyl-ACP => dihydrolipoyl-E2/H (module M00881, complete in this genome)]
Step 1: Octanoyl-[acp] <=> [Lipoyl-carrier protein E2]-N6-octanoyl-L-lysine. Octanoyl-[acp] + Lipoyl-carrier protein E2 <=> [Lipoyl-carrier protein E2]-N6-octanoyl-L-lysine + Acyl-carrier protein (R12427, EC 2.3.1.181). Catalysed by lipoyl(octanoyl) transferase: lipB (TW302).
Step 2: [Lipoyl-carrier protein E2]-N6-octanoyl-L-lysine <=> Enzyme N6-(dihydrolipoyl)lysine. [Lipoyl-carrier protein E2]-N6-octanoyl-L-lysine + [Fe-S] cluster scaffold protein carrying a [4Fe-4S]2+ cluster + 2 S-Adenosyl-L-methionine + 2 Reduced [2Fe-2S] ferredoxin + 8 H+ <=> Enzyme N6-(dihydrolipoyl)lysine + [Fe-S] cluster scaffold protein + 2 Hydrogen sulfide + 4 Fe2+ + 2 L-Methionine + 2 5'-Deoxyadenosine + 2 Oxidized [2Fe-2S] ferredoxin (R12423, EC 2.8.1.8). Catalysed by lipoyl synthase: lipA (TW301).
Step 3: From the substrate of step 1: Octanoyl-[acp] <=> [Glycine cleavage system H]-N6-octanoyl-L-lysine. Octanoyl-[acp] + Glycine cleavage system H <=> [Glycine cleavage system H]-N6-octanoyl-L-lysine + Acyl-carrier protein (R12428, EC 2.3.1.181). Catalysed by lipoyl(octanoyl) transferase: lipB.
Step 4: [Glycine cleavage system H]-N6-octanoyl-L-lysine <=> Dihydrolipoylprotein. [Glycine cleavage system H]-N6-octanoyl-L-lysine + [Fe-S] cluster scaffold protein carrying a [4Fe-4S]2+ cluster + 2 S-Adenosyl-L-methionine + 2 Reduced [2Fe-2S] ferredoxin + 8 H+ <=> Dihydrolipoylprotein + [Fe-S] cluster scaffold protein + 2 Hydrogen sulfide + 4 Fe2+ + 2 L-Methionine + 2 5'-Deoxyadenosine + 2 Oxidized [2Fe-2S] ferredoxin (R12424, EC 2.8.1.8). Catalysed by lipoyl synthase: lipA.

[GDP-Man biosynthesis, Fru-6P => GDP-Man (module M01000, complete in this genome)]
Step 1: D-Fructose 6-phosphate <=> D-Mannose 6-phosphate. D-Mannose 6-phosphate <=> D-Fructose 6-phosphate (R00772, EC 5.3.1.8). Catalysed by mannose-6-phosphate isomerase: manA (TW133).
Step 2: D-Mannose 6-phosphate <=> D-Mannose 1-phosphate (R01818, EC 5.4.2.8). Catalysed by phosphomannomutase: TW017, manB (TW137).
Step 3: D-Mannose 1-phosphate <=> GDP-mannose. GTP + D-Mannose 1-phosphate <=> Diphosphate + GDP-mannose (R00885, EC 2.7.7.13). Catalysed by mannose-1-phosphate guanylyltransferase: TW414.

[De novo purine biosynthesis, PRPP + glutamine => IMP (module M00048, partly present)]
Step 1: 5-Phospho-alpha-D-ribose 1-diphosphate + L-Glutamine <=> 5-Phosphoribosylamine. 5-Phosphoribosylamine + Diphosphate + L-Glutamate <=> L-Glutamine + 5-Phospho-alpha-D-ribose 1-diphosphate + H2O (R01072, EC 2.4.2.14). Catalysed by amidophosphoribosyltransferase: purF (TW737).
Step 2: 5-Phosphoribosylamine <=> 5'-Phosphoribosylglycinamide. ATP + 5-Phosphoribosylamine + Glycine <=> ADP + Orthophosphate + 5'-Phosphoribosylglycinamide (R04144, EC 6.3.4.13). Catalysed by phosphoribosylamine---glycine ligase: purD (TW739).
Step 3: 5'-Phosphoribosylglycinamide <=> 5'-Phosphoribosyl-N-formylglycinamide. 10-Formyltetrahydrofolate + 5'-Phosphoribosylglycinamide <=> Tetrahydrofolate + 5'-Phosphoribosyl-N-formylglycinamide (R04325, EC 2.1.2.2). Catalysed by phosphoribosylglycinamide formyltransferase 1: purN (TW093).
Step 4: 5'-Phosphoribosyl-N-formylglycinamide <=> 2-(Formamido)-N1-(5'-phosphoribosyl)acetamidine. ATP + 5'-Phosphoribosyl-N-formylglycinamide + L-Glutamine + H2O <=> ADP + Orthophosphate + 2-(Formamido)-N1-(5'-phosphoribosyl)acetamidine + L-Glutamate (R04463, EC 6.3.5.3). Catalysed by phosphoribosylformylglycinamidine synthase subunit PurS: TW806; phosphoribosylformylglycinamidine synthase subunit PurQ / glutaminase: purQ (TW805); phosphoribosylformylglycinamidine synthase subunit PurL: purL (TW803).
Step 5: 2-(Formamido)-N1-(5'-phosphoribosyl)acetamidine <=> Aminoimidazole ribotide. ATP + 2-(Formamido)-N1-(5'-phosphoribosyl)acetamidine <=> ADP + Orthophosphate + Aminoimidazole ribotide (R04208, EC 6.3.3.1). Catalysed by phosphoribosylformylglycinamidine cyclo-ligase: purM (TW738).
Step 6: Aminoimidazole ribotide <=> 5-Carboxyamino-1-(5-phospho-D-ribosyl)imidazole. ATP + Aminoimidazole ribotide + HCO3- <=> ADP + Orthophosphate + 5-Carboxyamino-1-(5-phospho-D-ribosyl)imidazole (R07404, EC 6.3.4.18). Catalysed by 5-(carboxyamino)imidazole ribonucleotide synthase: purK (TW028).
Step 7: 5-Carboxyamino-1-(5-phospho-D-ribosyl)imidazole <=> 1-(5-Phospho-D-ribosyl)-5-amino-4-imidazolecarboxylate (R07405, EC 5.4.99.18). Catalysed by 5-(carboxyamino)imidazole ribonucleotide mutase: purE (TW029).
Step 8: 1-(5-Phospho-D-ribosyl)-5-amino-4-imidazolecarboxylate <=> 1-(5'-Phosphoribosyl)-5-amino-4-(N-succinocarboxamide)-imidazole. Reaction R04591. No gene is listed for this step.
Step 9: 1-(5'-Phosphoribosyl)-5-amino-4-(N-succinocarboxamide)-imidazole <=> 1-(5'-Phosphoribosyl)-5-amino-4-imidazolecarboxamide. 1-(5'-Phosphoribosyl)-5-amino-4-(N-succinocarboxamide)-imidazole <=> Fumarate + 1-(5'-Phosphoribosyl)-5-amino-4-imidazolecarboxamide (R04559, EC 4.3.2.2). Catalysed by adenylosuccinate lyase: purB.
Step 10: 1-(5'-Phosphoribosyl)-5-amino-4-imidazolecarboxamide <=> 1-(5'-Phosphoribosyl)-5-formamido-4-imidazolecarboxamide. 10-Formyltetrahydrofolate + 1-(5'-Phosphoribosyl)-5-amino-4-imidazolecarboxamide <=> Tetrahydrofolate + 1-(5'-Phosphoribosyl)-5-formamido-4-imidazolecarboxamide (R04560, EC 2.1.2.3). Catalysed by phosphoribosylaminoimidazolecarboxamide formyltransferase / IMP cyclohydrolase: purH (TW094).
Step 11: 1-(5'-Phosphoribosyl)-5-formamido-4-imidazolecarboxamide <=> IMP. IMP + H2O <=> 1-(5'-Phosphoribosyl)-5-formamido-4-imidazolecarboxamide (R01127, EC 3.5.4.10). Catalysed by phosphoribosylaminoimidazolecarboxamide formyltransferase / IMP cyclohydrolase: purH.

[Tetrahydrofolate biosynthesis, GTP => THF (module M00126, partly present)]
Step 1: GTP <=> Formamidopyrimidine nucleoside triphosphate. GTP + H2O <=> Formamidopyrimidine nucleoside triphosphate (R00428, EC 3.5.4.16). Catalysed by GTP cyclohydrolase IA: folE (TW174).
Step 2: Formamidopyrimidine nucleoside triphosphate <=> 2,5-Diaminopyrimidine nucleoside triphosphate. Formamidopyrimidine nucleoside triphosphate + H2O <=> 2,5-Diaminopyrimidine nucleoside triphosphate + Formate (R05046, EC 3.5.4.16). Catalysed by GTP cyclohydrolase IA: folE.
Step 3: 2,5-Diaminopyrimidine nucleoside triphosphate <=> 2,5-Diamino-6-(5'-triphosphoryl-3',4'-trihydroxy-2'-oxopentyl)-amino-4-oxopyrimidine (R05048, EC 3.5.4.16). Catalysed by GTP cyclohydrolase IA: folE.
Step 4: 2,5-Diamino-6-(5'-triphosphoryl-3',4'-trihydroxy-2'-oxopentyl)-amino-4-oxopyrimidine <=> 7,8-Dihydroneopterin 3'-triphosphate. 7,8-Dihydroneopterin 3'-triphosphate + H2O <=> 2,5-Diamino-6-(5'-triphosphoryl-3',4'-trihydroxy-2'-oxopentyl)-amino-4-oxopyrimidine (R04639, EC 3.5.4.16). Catalysed by GTP cyclohydrolase IA: folE.
Step 5: 7,8-Dihydroneopterin 3'-triphosphate <=> Dihydroneopterin phosphate. Reaction R04638. No gene is listed for this step.
Step 6: Dihydroneopterin phosphate <=> 7,8-Dihydroneopterin. Reaction R04621. No gene is listed for this step.
Step 7: 7,8-Dihydroneopterin <=> 6-(Hydroxymethyl)-7,8-dihydropterin. 7,8-Dihydroneopterin <=> Glycolaldehyde + 6-(Hydroxymethyl)-7,8-dihydropterin (R03504, EC 4.1.2.25). Catalysed by 7,8-dihydroneopterin aldolase/epimerase/oxygenase: folP (TW175).
Step 8: 6-(Hydroxymethyl)-7,8-dihydropterin <=> 6-Hydroxymethyl-7,8-dihydropterin diphosphate. ATP + 6-(Hydroxymethyl)-7,8-dihydropterin <=> AMP + 6-Hydroxymethyl-7,8-dihydropterin diphosphate (R03503, EC 2.7.6.3). Catalysed by 2-amino-4-hydroxy-6-hydroxymethyldihydropteridine diphosphokinase: folP.
Step 9: From the product of step 7: 6-(Hydroxymethyl)-7,8-dihydropterin <=> Dihydropteroate. 6-(Hydroxymethyl)-7,8-dihydropterin + 4-Aminobenzoate <=> Dihydropteroate + H2O (R03066, EC 2.5.1.15). Catalysed by dihydropteroate synthase: folP.
Step 10: From the product of step 8: 6-Hydroxymethyl-7,8-dihydropterin diphosphate <=> Dihydropteroate. 6-Hydroxymethyl-7,8-dihydropterin diphosphate + 4-Aminobenzoate <=> Diphosphate + Dihydropteroate (R03067, EC 2.5.1.15). Catalysed by dihydropteroate synthase: folP.
Step 11: Dihydropteroate <=> Dihydrofolate. ATP + Dihydropteroate + L-Glutamate <=> ADP + Orthophosphate + Dihydrofolate (R02237, EC 6.3.2.12, 6.3.2.17). Catalysed by dihydrofolate synthase / folylpolyglutamate synthase: fgs (TW288).
Step 12: Dihydrofolate <=> Tetrahydrofolate. Reaction R00936 or R00939. No gene is listed for this step.

[Riboflavin biosynthesis, plants and bacteria, GTP => riboflavin/FMN/FAD (module M00125, partly present)]
Step 1: GTP <=> 2,5-Diamino-6-(5-phospho-D-ribosylamino)pyrimidin-4(3H)-one. GTP + 4 H2O <=> Formate + 2,5-Diamino-6-(5-phospho-D-ribosylamino)pyrimidin-4(3H)-one + 2 Orthophosphate (R00425, EC 3.5.4.25). Catalysed by GTP cyclohydrolase II: ribA (TW709).
Step 2: 2,5-Diamino-6-(5-phospho-D-ribosylamino)pyrimidin-4(3H)-one <=> 5-Amino-6-(5'-phosphoribosylamino)uracil. 2,5-Diamino-6-(5-phospho-D-ribosylamino)pyrimidin-4(3H)-one + H2O <=> 5-Amino-6-(5'-phosphoribosylamino)uracil + Ammonia (R03459, EC 3.5.4.26). Catalysed by diaminohydroxyphosphoribosylaminopyrimidine deaminase / 5-amino-6-(5-phosphoribosylamino)uracil reductase: ribD (TW706).
Step 3: 5-Amino-6-(5'-phosphoribosylamino)uracil <=> 5-Amino-6-(5'-phospho-D-ribitylamino)uracil. 5-Amino-6-(5'-phospho-D-ribitylamino)uracil + NADP+ <=> 5-Amino-6-(5'-phosphoribosylamino)uracil + NADPH + H+ (R03458, EC 1.1.1.193). Catalysed by diaminohydroxyphosphoribosylaminopyrimidine deaminase / 5-amino-6-(5-phosphoribosylamino)uracil reductase: ribD.
Step 4: 5-Amino-6-(5'-phospho-D-ribitylamino)uracil <=> 5-Amino-6-(1-D-ribitylamino)uracil. Reaction R07280. No gene is listed for this step.
Step 5: New starting compound: D-Ribulose 5-phosphate <=> L-3,4-Dihydroxybutan-2-one 4-phosphate. D-Ribulose 5-phosphate <=> L-3,4-Dihydroxybutan-2-one 4-phosphate + Formate (R07281, EC 4.1.99.12). Catalysed by 3,4-dihydroxy 2-butanone 4-phosphate synthase: ribB (TW708).
Step 6: 5-Amino-6-(1-D-ribitylamino)uracil + L-3,4-Dihydroxybutan-2-one 4-phosphate <=> 6,7-Dimethyl-8-(D-ribityl)lumazine. 5-Amino-6-(1-D-ribitylamino)uracil + L-3,4-Dihydroxybutan-2-one 4-phosphate <=> 6,7-Dimethyl-8-(D-ribityl)lumazine + 2 H2O + Orthophosphate (R04457, EC 2.5.1.78). Catalysed by 6,7-dimethyl-8-ribityllumazine synthase: ribH (TW710).
Step 7: 6,7-Dimethyl-8-(D-ribityl)lumazine <=> Riboflavin. 2 6,7-Dimethyl-8-(D-ribityl)lumazine <=> Riboflavin + 5-Amino-6-(1-D-ribitylamino)uracil (R00066, EC 2.5.1.9). Catalysed by riboflavin synthase: ribE (TW707).
Step 8: Riboflavin <=> FMN. ATP + Riboflavin <=> ADP + FMN (R00549, EC 2.7.1.26). Catalysed by riboflavin kinase / FMN adenylyltransferase: ribF (TW180).
Step 9: FMN <=> FAD. ATP + FMN <=> Diphosphate + FAD (R00161, EC 2.7.7.2). Catalysed by riboflavin kinase / FMN adenylyltransferase: ribF.

[Heme biosynthesis, plants and bacteria, glutamate => heme (module M00121, partly present)]
Step 1: L-Glutamate <=> L-Glutamyl-tRNA(Glu). tRNA(Glu) + L-Glutamate + ATP <=> L-Glutamyl-tRNA(Glu) + Diphosphate + AMP (R05578, EC 6.1.1.17). Catalysed by glutamyl-tRNA synthetase: gltX (TW563).
Step 2: L-Glutamyl-tRNA(Glu) <=> (S)-4-Amino-5-oxopentanoate. L-Glutamyl-tRNA(Glu) + NADPH + H+ <=> (S)-4-Amino-5-oxopentanoate + tRNA(Glu) + NADP+ (R04109, EC 1.2.1.70). Catalysed by glutamyl-tRNA reductase: hemA (TW750).
Step 3: (S)-4-Amino-5-oxopentanoate <=> 5-Aminolevulinate. 5-Aminolevulinate <=> (S)-4-Amino-5-oxopentanoate (R02272, EC 5.4.3.8). Catalysed by glutamate-1-semialdehyde 2,1-aminomutase: hemL (TW743).
Step 4: 5-Aminolevulinate <=> Porphobilinogen. 2 5-Aminolevulinate <=> Porphobilinogen + 2 H2O (R00036, EC 4.2.1.24). Catalysed by porphobilinogen synthase: hemB (TW744).
Step 5: Porphobilinogen <=> Hydroxymethylbilane. 4 Porphobilinogen + H2O <=> Hydroxymethylbilane + 4 Ammonia (R00084, EC 2.5.1.61). Catalysed by hydroxymethylbilane synthase: hemC (TW746).
Step 6: Hydroxymethylbilane <=> Uroporphyrinogen III. Hydroxymethylbilane <=> Uroporphyrinogen III + H2O (R03165, EC 4.2.1.75). Catalysed by uroporphyrinogen-III synthase: TW745.
Step 7: Uroporphyrinogen III <=> Coproporphyrinogen III. Uroporphyrinogen III <=> Coproporphyrinogen III + 4 CO2 (R03197, EC 4.1.1.37). Catalysed by uroporphyrinogen decarboxylase: hemE (TW749).
Step 8: Coproporphyrinogen III <=> Protoporphyrinogen IX. Reaction R03220 or R06895. No gene is listed for this step.
Step 9: Protoporphyrinogen IX <=> Protoporphyrin. Reaction R03222 or R09489 or R12605. No gene is listed for this step.
Step 10: Protoporphyrin <=> Heme. Protoporphyrin + Fe2+ <=> Heme + 2 H+ (R00310, EC 4.98.1.1). Catalysed by protoporphyrin/coproporphyrin ferrochelatase: hemH (TW747).
